One subsystem of AGORA2 Enterococcus faecium VAN 345, a genome-scale metabolic model of Enterococcus faecium VAN 345, version 2.01: 5 reactions and 5 genes.

reaction | equation | compartment | EC | gene rule | PMID
Hydroxymethylglutaryl CoA synthase | CoA + H+ + Hydroxymethylglutaryl-CoA ⇌ Acetoacetyl-CoA + Acetyl-CoA + H2O | cytosol | 2.3.3.10 | SM3_RS16065 | -
Mevalonate Kinase (ATP) Cytosol | ATP + (R)-mevalonate → (R)-5-phosphonatomevalonate(3-) + ADP + H+ | cytosol | - | SM3_RS05415 | -
Phosphomevalonate Kinase, Cytosol | (R)-5-phosphonatomevalonate(3-) + ATP → (R)-5-Diphosphomevalonate + ADP | cytosol | - | SM3_RS05405 | -
Diphosphomevalonate Decarboxylase, Cytosol | (R)-5-Diphosphomevalonate + ATP → ADP + CO2 + Isopentenyl diphosphate + phosphate | cytosol | - | SM3_RS05410 | -
Isopentenyl-Diphosphate D-Isomerase | Isopentenyl diphosphate ⇌ Dimethylallyl diphosphate | cytosol | 5.3.3.2 | SM3_RS05400 | -

Genes: SM3_RS05410, SM3_RS16065, SM3_RS05400, SM3_RS05415, SM3_RS05405

Subsystem: Squalene and cholesterol synthesis